Reactions with no subsystem in Lactobacillus paragasseri K7 (part 1 of 2)
Subsystem of Lactobacillus gasseri K7 (Tjmoutinho/Lactobacillus), a genome-scale metabolic model of Lactobacillus paragasseri K7. It holds 242 reactions and 179 genes.

- H2O + N-Acyl-L-aspartate <=> L-Aspartate + Carboxylic acid in the cytosol. N-Acyl-L-aspartate amidohydrolase (EC 3.5.1.15), encoded by 1334627_._3_._peg_._1041 or 1334627_._3_._peg_._1117.
- H2O + gly-asp-L <=> Glycine + L-Aspartate in the cytosol. aminopeptidase (EC 3.4.13.18), encoded by 1334627_._3_._peg_._379 or 1334627_._3_._peg_._597.
- H2O + Gly-Phe <=> Glycine + L-Phenylalanine in the cytosol. Gly-Phe aminopeptidase (EC 3.4.11.2), encoded by 1334627_._3_._peg_._379 or 1334627_._3_._peg_._597.
- H2O + L-alanylglycine <=> Glycine + L-Alanine in the cytosol. aminopeptidase (EC 3.4.13.18), encoded by 1334627_._3_._peg_._379 or 1334627_._3_._peg_._597.
- H2O + Gly-Tyr <=> Glycine + L-Tyrosine in the cytosol. Gly-Try aminopeptidase (EC 3.4.11.2), encoded by 1334627_._3_._peg_._379 or 1334627_._3_._peg_._597.
- H2O + Gly-Gln <=> Glycine + L-Glutamine in the cytosol. aminopeptidase (EC 3.4.13.18), encoded by 1334627_._3_._peg_._379 or 1334627_._3_._peg_._597.
- H2O + Gly-Cys <=> Glycine + L-Cysteine in the cytosol. Gly-Cys aminopeptidase (EC 3.4.11.2), encoded by 1334627_._3_._peg_._379 or 1334627_._3_._peg_._597.
- H2O + gly-glu-L <=> L-Glutamate + Glycine in the cytosol. methionyl aminopeptidase, encoded by 1334627_._3_._peg_._379 or 1334627_._3_._peg_._597.
- ATP + L-Glutamate + 10-Formyltetrahydrofolate => ADP + Phosphate + H+ + 10-Formyl-THF-L-glutamate in the cytosol. 10-Formyltetrahydrofolate:L-glutamate ligase (ADP-forming) (EC 6.3.2.12, 6.3.2.17), encoded by 1334627_._3_._peg_._903 and 1334627_._3_._peg_._903.
- H2O + ala-L-glu-L <=> L-Glutamate + L-Alanine in the cytosol. methionyl aminopeptidase, encoded by 1334627_._3_._peg_._379 or 1334627_._3_._peg_._597.
- ATP + L-Glutamate + H+ <=> ADP + L-Glutamyl 1-phosphate in the cytosol. ATP:L-glutamate 1-phosphotransferase (EC 2.7.2.13), encoded by 1334627_._3_._peg_._220.
- 41.2914 ATP + 0.00793966 NAD + 0.00793966 NADP + 0.00793966 CoA + 0.00793966 FAD + 0.00793966 Pyridoxal phosphate + 0.00793966 S-Adenosyl-L-methionine + 0.261005 L-Glutamate + 0.00793966 Heme + 0.00793966 Mn2+ + 0.409331 Glycine + 0.00793966 Zn2+ + 0.267561 L-Alanine + 0.0424026 GTP + 0.323695 L-Lysine + 0.148326 L-Aspartate + 0.00793966 GSH + 0.00793966 Sulfate + 0.193398 L-Arginine + 0.0261242 CTP + 0.261005 L-Glutamine + 0.216753 L-Serine + 0.00793966 TPP + 0.00793966 Cu2+ + 0.113498 L-Methionine + 0.0282247 UTP + 0.00793966 Ca2+ + 0.0544956 L-Tryptophan + 0.176189 L-Phenylalanine + 41.257 H+ + 0.11104 L-Tyrosine + 0.056954 L-Cysteine + 0.00793966 Tetrahydrofolate + 0.00793966 Cl- + 0.34746 L-Leucine + 0.0175484 dATP + 0.00793966 Putrescine + 0.0819482 L-Histidine + 0.161028 L-Proline + 0.148326 L-Asparagine + 0.00793966 Co2+ + 0.307716 L-Valine + 0.186842 L-Threonine + 0.00793966 Calomide + 0.00793966 10-Formyltetrahydrofolate + 0.00793966 K+ + 0.00793966 Riboflavin + 0.00932923 dGTP + 0.00793966 Mg + 0.00793966 Spermidine + 0.270429 L-Isoleucine + 0.00793966 5-Methyltetrahydrofolate + 0.00932923 dCTP + 0.0175484 TTP + 0.00793966 Siroheme + 0.00180606 Bactoprenyl diphosphate + 0.00793966 Fe2+ + 0.00793966 fe3 + 0.00180606 tcam + 0.00793966 ACP + 0.00793966 2-Demethylmenaquinone 8 + 0.00793966 Menaquinone 8 + 0.00858713 phosphatidylethanolamine dioctadecanoyl + 0.00858713 Phosphatidylglycerol dioctadecanoyl + 0.00793966 Ubiquinone-8 + 0.00180606 Peptidoglycan polymer (n subunits) + 0.00180606 glycerol teichoic acid (n=45), linked, unsubstituted + 0.00180606 glycerol teichoic acid (n=45), linked, D-ala substituted + 0.00180606 glycerol teichoic acid (n=45), linked, glucose substituted + 0.00858713 Diisoheptadecanoylphosphatidylethanolamine + 0.00858713 Dianteisoheptadecanoylphosphatidylethanolamine + 0.00858713 Diisoheptadecanoylphosphatidylglycerol + 0.00858713 Dianteisoheptadecanoylphosphatidylglycerol + 0.00180606 Stearoyllipoteichoic acid (n=24), linked, unsubstituted + 0.00180606 Isoheptadecanoyllipoteichoic acid (n=24), linked, unsubstituted + 0.00180606 Anteisoheptadecanoyllipoteichoic acid (n=24), linked, unsubstituted + 0.00180606 Stearoyllipoteichoic acid (n=24), linked, glucose substituted + 0.00180606 Isoheptadecanoyllipoteichoic acid (n=24), linked, glucose substituted + 0.00180606 Anteisoheptadecanoyllipoteichoic acid (n=24), linked, glucose substituted + 0.00180606 Stearoyllipoteichoic acid (n=24), linked, N-acetyl-D-glucosamine + 0.00180606 Isoheptadecanoyllipoteichoic acid (n=24), linked, N-acetyl-D-glucosamine + 0.00180606 Anteisoheptadecanoyllipoteichoic acid (n=24), linked, N-acetyl-D-glucosamine + 0.00180606 Stearoyllipoteichoic acid (n=24), linked, D-alanine substituted + 0.00180606 Isoheptadecanoyllipoteichoic acid (n=24), linked, D-alanine substituted + 0.00180606 Anteisoheptadecanoyllipoteichoic acid (n=24), linked, D-alanine substituted + 0.00858713 Stearoylcardiolipin (B. subtilis) + 0.00858713 Isoheptadecanoylcardiolipin (B. subtilis) + 0.00858713 Anteisoheptadecanoylcardiolipin (B. subtilis) + Protein biosynthesis + DNA replication + RNA transcription => 45.354 H2O + 41.257 ADP + 41.2491 Phosphate + 0.184902 PPi + 0.00793966 Dimethylbenzimidazole + 0.00793966 Cobinamide + Biomass + 0.00793966 apo-ACP + 0.00722423 Peptidoglycan polymer (n-1 subunits) in the cytosol. GramPositiveBiomass auto biomass, no gene assigned.
- Undecaprenyl-diphospho-N-acetylmuramoyl--N-acetylglucosamine-L-ala-D-glu-meso-2-6-diaminopimeloyl-D-ala-D-ala + Peptidoglycan polymer (n-1 subunits) <=> Bactoprenyl diphosphate + Peptidoglycan polymer (n subunits) in the cytosol. Peptidoglycan subunit synthesis, encoded by 1334627_._3_._peg_._1219 or 1334627_._3_._peg_._1891 or 1334627_._3_._peg_._358.
- Prenol-45n teichoic acid-glucose substituted + Peptidoglycan polymer (n-1 subunits) => H+ + Undecaprenylphosphate + glycerol teichoic acid (n=45), linked, glucose substituted in the cytosol. Teichoic acid (glucose substituted) export (EC 3.6.3.40), no gene assigned.
- Prenol-45n teichoic acid-alanine substituted + Peptidoglycan polymer (n-1 subunits) => H+ + Undecaprenylphosphate + glycerol teichoic acid (n=45), linked, D-ala substituted in the cytosol. Teichoic acid (D-alanine substituted) export (EC 3.6.3.40), no gene assigned.
- Prenol-45n teichoic acid + Peptidoglycan polymer (n-1 subunits) => H+ + Undecaprenylphosphate + glycerol teichoic acid (n=45), linked, unsubstituted in the cytosol. Teichoic acid (unsubstituted) export (EC 3.6.3.40), no gene assigned.
- H2O + ala-L-Thr-L <=> L-Alanine + L-Threonine in the cytosol. methionyl aminopeptidase, encoded by 1334627_._3_._peg_._379 or 1334627_._3_._peg_._597.
- H2O + Ala-Gln <=> L-Alanine + L-Glutamine in the cytosol. aminopeptidase (EC 3.4.13.18), encoded by 1334627_._3_._peg_._379 or 1334627_._3_._peg_._597.
- H2O + ala-L-asp-L <=> L-Alanine + L-Aspartate in the cytosol. aminopeptidase (EC 3.4.13.18), encoded by 1334627_._3_._peg_._379 or 1334627_._3_._peg_._597.
- H2O + Ala-His <=> L-Alanine + L-Histidine in the cytosol. aminopeptidase (EC 3.4.13.18), encoded by 1334627_._3_._peg_._379 or 1334627_._3_._peg_._597.
- H2O + H+ + met-L-ala-L <=> L-Alanine + L-Methionine in the cytosol. methionyl aminopeptidase, encoded by 1334627_._3_._peg_._379 or 1334627_._3_._peg_._597.
- H2O + Gly-Met <=> Glycine + L-Methionine in the cytosol. aminopeptidase (EC 3.4.13.18), encoded by 1334627_._3_._peg_._379 or 1334627_._3_._peg_._597.
- H2O + Gly-Leu <=> Glycine + L-Leucine in the cytosol. Gly-Leu aminopeptidase (EC 3.4.11.2), encoded by 1334627_._3_._peg_._379 or 1334627_._3_._peg_._597.
- H2O + Glycodeoxycholate <=> Glycine + Deoxycholate in the cytosol. Glycodeoxycholate amidohydrolase (EC 3.5.1.24), encoded by 1334627_._3_._peg_._1264.
- H2O + gly-asn-L <=> Glycine + L-Asparagine in the cytosol. methionyl aminopeptidase, encoded by 1334627_._3_._peg_._379 or 1334627_._3_._peg_._597.
- H2O + Taurodeoxycholate <=> Taurine + Deoxycholate in the cytosol. Taurodeoxycholate amidohydrolase (EC 3.5.1.24), encoded by 1334627_._3_._peg_._1264.
- ATP + L-Tyrosine + L-Cysteine + 1-deoxy-D-xylulose5-phosphate => H2O + CO2 + PPi + AMP + L-Alanine + 2 H+ + 4-Methyl-5--2-phosphoethyl-thiazole + 4-Hydroxy-benzylalcohol in the cytosol. thiazole phosphate synthesis, encoded by 1334627_._3_._peg_._876.
- H2O + O-Acylcarnitine <=> Carboxylic acid + H+ + Carnitine in the cytosol. O-Acylcarnitine acylhydrolase (EC 3.1.1.28), encoded by 1334627_._3_._peg_._262.
- H2O + Amide <=> NH3 + Carboxylic acid in the cytosol. rxn07056 (EC 3.5.1.1, 3.5.1.12, 3.5.1.19), encoded by 1334627_._3_._peg_._1100 or 1334627_._3_._peg_._504 or 1334627_._3_._peg_._618.
- 24 CDPglycerol + Diglucosyl-1,2 diisohexadecanoylglycerol <=> 24 CMP + 24 H+ + Isohexadecanoyllipoteichoic acid (n=24), linked, unsubstituted in the cytosol. isohexadecanoyl-lipoteichoic acid synthesis (n=24), linked, unsubstituted (EC 2.7.8.12), encoded by 1334627_._3_._peg_._1269.
- 24 ATP + 24 D-Alanine + Isohexadecanoyllipoteichoic acid (n=24), linked, unsubstituted => 24 PPi + 24 AMP + 48 H+ + Isohexadecanoyllipoteichoic acid (n=24), linked, D-alanine substituted in the cytosol. isohexadecanoyl-lipoteichoic acid synthesis (n=24), unlinked, D-alanine substituted, encoded by 1334627_._3_._peg_._1527 or 1334627_._3_._peg_._1528.
- 24 UDP-glucose + Isohexadecanoyllipoteichoic acid (n=24), linked, unsubstituted <=> 24 UDP + Isohexadecanoyllipoteichoic acid (n=24), linked, glucose substituted in the cytosol. isohexadecanoyl-lipoteichoic acid synthesis (n=24), linked, glucose substituted (EC 2.4.1.52), encoded by 1334627_._3_._peg_._1276.
- NAD + (S,S)-2,3-Butanediol <=> NADH + H+ + (S)-Acetoin in the cytosol. (S,S)-Butane-2,3-diol:NAD+ oxidoreductase, encoded by 1334627_._3_._peg_._1652.
- => DNA replication in the cytosol. DNA replication, encoded by (1334627_._3_._peg_._1493 or 1334627_._3_._peg_._697) and 1334627_._3_._peg_._1050 and 1334627_._3_._peg_._1051 and 1334627_._3_._peg_._1054 and 1334627_._3_._peg_._1055 and 1334627_._3_._peg_._1057 and 1334627_._3_._peg_._1193 and 1334627_._3_._peg_._1194 and 1334627_._3_._peg_._1263 and 1334627_._3_._peg_._1740 and 1334627_._3_._peg_._1746 and 1334627_._3_._peg_._329 and 1334627_._3_._peg_._562 and 1334627_._3_._peg_._584 and 1334627_._3_._peg_._659 and 1334627_._3_._peg_._683 and 1334627_._3_._peg_._690 and 1334627_._3_._peg_._691.
- ATP + H+ + ribose-5-phosphate <=> ADP + Ribose 1,5-bisphosphate in the cytosol. ATP:D-ribose-5-phosphate 1-phosphotransferase (EC 2.7.1.18), encoded by 1334627_._3_._peg_._934.
- CTP + 1,2-diisohexadecanoyl-sn-glycerol 3-phosphate <=> PPi + H+ + CDP-1,2-diisohexadecanoylglycerol in the cytosol. isohexadecanoyl-phosphatidate cytidylyltransferase (EC 2.7.7.41), encoded by 1334627_._3_._peg_._537.
- Glycerol-3-phosphate + CDP-1,2-diisohexadecanoylglycerol <=> CMP + Diisohexadecanoylphosphatidylglycerophosphate in the cytosol. isohexadecanoyl-CDPdiacylglycerol:sn-glycerol-3-phosphate 3-phosphatidyltransferase (EC 2.7.8.5), encoded by 1334627_._3_._peg_._251.
- CMP-N-acetylneuraminate + GT1a <=> CMP + H+ + GQ1 in the cytosol. rxn03463 (EC 2.4.99.8), encoded by 1334627_._3_._peg_._590.
- H2O + LACT <=> D-Glucose + Galactose in the cytosol. Lactose galactohydrolase (EC 3.2.1.108, 3.2.1.23), encoded by 1334627_._3_._peg_._446 or 1334627_._3_._peg_._446.
- H2O + Maltopentaose <=> D-Glucose + Maltotetraose in the cytosol. Maltodextrin glucosidase (maltopentaose), encoded by 1334627_._3_._peg_._35.
- H2O + Maltohexaose <=> D-Glucose + Maltopentaose in the cytosol. Maltodextrin glucosidase (maltohexaose), encoded by 1334627_._3_._peg_._35.
- H2O + Maltotetraose <=> D-Glucose + Amylotriose in the cytosol. Maltodextrin glucosidase (maltotetraose), encoded by 1334627_._3_._peg_._35.
- D-Glucose <=> D-Fructose in the cytosol. D-glucose aldose-ketose-isomerase (EC 5.3.1.5), encoded by 1334627_._3_._peg_._939.
- ATP + D-Fructose <=> ADP + H+ + D-fructose-6-phosphate in the cytosol. ATP:D-fructose 6-phosphotransferase (EC 2.7.1.1, 2.7.1.4), encoded by 1334627_._3_._peg_._1063.
- ITP + D-fructose-6-phosphate <=> H+ + IDP + D-fructose-1,6-bisphosphate in the cytosol. ITP:D-fructose-6-phosphate 1-phosphotransferase (EC 2.7.1.11), encoded by 1334627_._3_._peg_._1341 or 1334627_._3_._peg_._1342.
- UTP + D-fructose-6-phosphate <=> UDP + H+ + D-fructose-1,6-bisphosphate in the cytosol. UTP:D-fructose-6-phosphate 1-phosphotransferase (EC 2.7.1.11), encoded by 1334627_._3_._peg_._1341 or 1334627_._3_._peg_._1342.
- ADP + D-fructose-6-phosphate <=> AMP + 2 H+ + D-fructose-1,6-bisphosphate in the cytosol. ADP:D-fructose-6-phosphate 1-phosphotransferase (EC 2.7.1.146), encoded by 1334627_._3_._peg_._397.
- CTP + D-fructose-6-phosphate <=> H+ + CDP + D-fructose-1,6-bisphosphate in the cytosol. CTP:D-fructose-6-phosphate 1-phosphotransferase (EC 2.7.1.11), encoded by 1334627_._3_._peg_._1341 or 1334627_._3_._peg_._1342.
- D-mannose-6-phosphate <=> D-fructose-6-phosphate in the cytosol. D-mannose-6-phosphate aldose-ketose-isomerase (EC 5.3.1.8), encoded by 1334627_._3_._peg_._945.
- D-glucose-6-phosphate <=> D-fructose-6-phosphate in the cytosol. D-glucose-6-phosphate aldose-ketose-isomerase (EC 5.3.1.9), encoded by 1334627_._3_._peg_._939.
- H2O + Maltoheptaose <=> D-Glucose + Maltohexaose in the cytosol. Maltodextrin glucosidase (maltoheptaose), encoded by 1334627_._3_._peg_._35.
- H2O + GA1 <=> Galactose + GA2 in the cytosol. Gal-beta1->3GalNAc-beta1->4Gal-beta1->4Glc-beta1->1'Cer galactohydrolase (EC 3.2.1.23), encoded by 1334627_._3_._peg_._446.
- ATP + Nucleoside phosphate <=> ADP + NDP in the cytosol. ATP:nucleoside-phosphate phosphotransferase (EC 2.7.4.4), encoded by 1334627_._3_._peg_._586.
- CTP + 1,2-ditetradec-7-enoyl-sn-glycerol 3-phosphate <=> PPi + H+ + CDP-1,2-ditetradec-7-enoylglycerol in the cytosol. CDP-diacylglycerol synthetase (n-C14:1) (EC 2.7.7.41), encoded by 1334627_._3_._peg_._537.
- Glycerol-3-phosphate + CDP-1,2-ditetradec-7-enoylglycerol <=> CMP + Phosphatidylglycerophosphate ditetradec-7-enoyl in the cytosol. Phosphatidylglycerol synthase (n-C14:1) (EC 2.7.8.5), encoded by 1334627_._3_._peg_._251.
- H2O + Glycerophosphoglycerol <=> H+ + Glycerol-3-phosphate + Glycerol in the cytosol. Glycerophosphodiester phosphodiesterase (Glycerophosphoglycerol) (EC 3.1.4.46), encoded by 1334627_._3_._peg_._1893 or 1334627_._3_._peg_._803.
- Glycerol-3-phosphate + CDP-1,2-diisopentadecanoylglycerol <=> CMP + Diisopentadecanoylphosphatidylglycerophosphate in the cytosol. isopentadecanoyl-CDPdiacylglycerol:sn-glycerol-3-phosphate 3-phosphatidyltransferase (EC 2.7.8.5), encoded by 1334627_._3_._peg_._251.
- Glycerol-3-phosphate + CDP-1,2-dianteisopentadecanoylglycerol <=> CMP + Dianteisopentadecanoylphosphatidylglycerophosphate in the cytosol. anteisopentadecanoyl-CDPdiacylglycerol:sn-glycerol-3-phosphate 3-phosphatidyltransferase (EC 2.7.8.5), encoded by 1334627_._3_._peg_._251.
- Glycerol-3-phosphate + CDP-1,2-dihexadecanoylglycerol <=> CMP + Phosphatidylglycerophosphate dihexadecanoyl in the cytosol. Phosphatidylglycerol synthase (n-C16:0) (EC 2.7.8.5), encoded by 1334627_._3_._peg_._251.
- Glycerol-3-phosphate + CDP-1,2-dioctadec-11-enoylglycerol <=> CMP + Phosphatidylglycerophosphate dioctadec-11-enoyl in the cytosol. Phosphatidylglycerol synthase (n-C18:1) (EC 2.7.8.5), encoded by 1334627_._3_._peg_._251.
- Glycerol-3-phosphate + CDP-1,2-dioctadecanoylglycerol <=> CMP + Phosphatidylglycerophosphate dioctadecanoyl in the cytosol. Phosphatidylglycerol synthase (n-C18:0) (EC 2.7.8.5), encoded by 1334627_._3_._peg_._251.
- Glycerol-3-phosphate + CDP-1,2-dianteisoheptadecanoylglycerol <=> CMP + Dianteisoheptadecanoylphosphatidylglycerophosphate in the cytosol. anteisoheptadecanoyl-CDPdiacylglycerol:sn-glycerol-3-phosphate 3-phosphatidyltransferase (EC 2.7.8.5), encoded by 1334627_._3_._peg_._251.
- H2O + Dianteisoheptadecanoylphosphatidylglycerophosphate => Phosphate + H+ + Dianteisoheptadecanoylphosphatidylglycerol in the cytosol. anteisoheptadecanoyl-Phosphatidylglycerophosphate phosphohydrolase (EC 3.1.3.27), no gene assigned.
- 2 Dianteisoheptadecanoylphosphatidylglycerol => Glycerol + Anteisoheptadecanoylcardiolipin (B. subtilis) in the cytosol. anteisoheptadecanoyl-cardiolipin synthase, no gene assigned.
- Glycerol-3-phosphate + CDP-1,2-ditetradecanoylglycerol <=> CMP + Phosphatidylglycerophosphate ditetradecanoyl in the cytosol. Phosphatidylglycerol synthase (n-C14:0) (EC 2.7.8.5), encoded by 1334627_._3_._peg_._251.
- Glycerol-3-phosphate + CDP-1,2-diisoheptadecanoylglycerol <=> CMP + Diisoheptadecanoylphosphatidylglycerophosphate in the cytosol. isoheptadecanoyl-CDPdiacylglycerol:sn-glycerol-3-phosphate 3-phosphatidyltransferase (EC 2.7.8.5), encoded by 1334627_._3_._peg_._251.
- H2O + Diisoheptadecanoylphosphatidylglycerophosphate => Phosphate + H+ + Diisoheptadecanoylphosphatidylglycerol in the cytosol. isoheptadecanoyl-Phosphatidylglycerophosphate phosphohydrolase (EC 3.1.3.27), no gene assigned.
- 2 Diisoheptadecanoylphosphatidylglycerol => Glycerol + Isoheptadecanoylcardiolipin (B. subtilis) in the cytosol. isoheptadecanoyl-cardiolipin synthase, no gene assigned.
- Glycerol-3-phosphate + CDP-1,2-diisotetradecanoylglycerol <=> CMP + Diisotetradecanoylphosphatidylglycerophosphate in the cytosol. isotetradecanoyl-CDPdiacylglycerol:sn-glycerol-3-phosphate 3-phosphatidyltransferase (EC 2.7.8.5), encoded by 1334627_._3_._peg_._251.
- Glycerol-3-phosphate + CDP-1,2-didodecanoylglycerol <=> CMP + Phosphatidylglycerophosphate didodecanoyl in the cytosol. Phosphatidylglycerol synthase (n-C12:0) (EC 2.7.8.5), encoded by 1334627_._3_._peg_._251.
- Glycerol-3-phosphate + CDP-1,2-dihexadec-9-enoylglycerol <=> CMP + Phosphatidylglycerophosphate dihexadec-9-enoyl in the cytosol. Phosphatidylglycerol synthase (n-C16:1) (EC 2.7.8.5), encoded by 1334627_._3_._peg_._251.
- 2 H+ + Glycerol-3-phosphate + ocdca => H2O + 2-octadecanoyl-sn-glycerol 3-phosphate in the cytosol. Lysophospholipase L2 (2-acylglycerophosphotidate, n-C18:0) (EC 3.1.1.5), no gene assigned.
- H+ + ocdca + 2-octadecanoyl-sn-glycerol 3-phosphate => H2O + 1,2-dioctadecanoyl-sn-glycerol 3-phosphate in the cytosol. Phospholipase A1 (phosphatidate, n-C18:0) (periplasm) (EC 3.1.1.32), no gene assigned.
- CTP + 1,2-dioctadecanoyl-sn-glycerol 3-phosphate <=> PPi + H+ + CDP-1,2-dioctadecanoylglycerol in the cytosol. CDP-diacylglycerol synthetase (n-C18:0) (EC 2.7.7.41), encoded by 1334627_._3_._peg_._537.
- H2O + 1,2-dioctadecanoyl-sn-glycerol 3-phosphate => Phosphate + H+ + 1,2-Diacyl-sn-glycerol dioctadecanoyl in the cytosol. Phosphatidate phosphatase (n-C18:0) (EC 3.1.3.4), no gene assigned.
- UDP-glucose + 1,2-Diacyl-sn-glycerol dioctadecanoyl => UDP + Monoglucosyl-1,2 distearoylglycerol in the cytosol. stearoyl-UDP-glucosyltransferase (monoglucosyl), no gene assigned.
- UDP-glucose + Monoglucosyl-1,2 distearoylglycerol => UDP + Diglucosyl-1,2 distearoylglycerol in the cytosol. stearoyl-UDP-glucosyltransferase (diglucosyl), no gene assigned.
- 24 CDPglycerol + Diglucosyl-1,2 distearoylglycerol <=> 24 CMP + 24 H+ + Stearoyllipoteichoic acid (n=24), linked, unsubstituted in the cytosol. stearoyl-lipoteichoic acid synthesis (n=24), linked, unsubstituted (EC 2.7.8.12), encoded by 1334627_._3_._peg_._1269.
- 24 UDP-glucose + Stearoyllipoteichoic acid (n=24), linked, unsubstituted <=> 24 UDP + Stearoyllipoteichoic acid (n=24), linked, glucose substituted in the cytosol. stearoyl-lipoteichoic acid synthesis (n=24), linked, glucose substituted (EC 2.4.1.52), encoded by 1334627_._3_._peg_._1276.
- 24 ATP + 24 D-Alanine + Stearoyllipoteichoic acid (n=24), linked, unsubstituted => 24 PPi + 24 AMP + 48 H+ + Stearoyllipoteichoic acid (n=24), linked, D-alanine substituted in the cytosol. stearoyl-lipoteichoic acid synthesis (n=24), unlinked, D-alanine substituted, encoded by 1334627_._3_._peg_._1527 or 1334627_._3_._peg_._1528.
- 24 UDP-N-acetylglucosamine + Stearoyllipoteichoic acid (n=24), linked, unsubstituted => 24 UDP + Stearoyllipoteichoic acid (n=24), linked, N-acetyl-D-glucosamine in the cytosol. stearoyl-lipoteichoic acid synthesis (n=24), linked, N-acetylglucosamine substituted (EC 2.7.8.-), no gene assigned.
- Glycerol-3-phosphate + fa12coa => CoA + 1-anteisoheptadecanoyl-sn-glycerol 3-phosphate in the cytosol. anteisoheptadecanoyl-glycerol-3-phosphate O-acyltransferase (EC 2.3.1.15), no gene assigned.
- fa12coa + 1-anteisoheptadecanoyl-sn-glycerol 3-phosphate => CoA + H+ + 1,2-dianteisoheptadecanoyl-sn-glycerol 3-phosphate in the cytosol. anteisoheptadecanoyl-1-acylglycerol-3-phosphate O-acyltransferase (EC 2.3.1.51), no gene assigned.
- CTP + 1,2-dianteisoheptadecanoyl-sn-glycerol 3-phosphate <=> PPi + H+ + CDP-1,2-dianteisoheptadecanoylglycerol in the cytosol. anteisoheptadecanoyl-phosphatidate cytidylyltransferase (EC 2.7.7.41), encoded by 1334627_._3_._peg_._537.
- L-Serine + CDP-1,2-dianteisoheptadecanoylglycerol => CMP + 2 H+ + Dianteisoheptadecanoylphosphatidylserine in the cytosol. anteisoheptadecanoyl-CDPdiacylglycerol-serine O-phosphatidyltransferase (EC 2.7.8.8), no gene assigned.
- 2 H+ + Dianteisoheptadecanoylphosphatidylserine => CO2 + Dianteisoheptadecanoylphosphatidylethanolamine in the cytosol. anteisoheptadecanoyl-phosphatidylserine decarboxylase (EC 4.1.1.65), no gene assigned.
- H2O + 1,2-dianteisoheptadecanoyl-sn-glycerol 3-phosphate => Phosphate + H+ + 1,2-Dianteisoheptadecanoyl-sn-glycerol in the cytosol. anteisoheptadecanoyl-phosphatidic acid phosphatase (EC 3.1.3.4), no gene assigned.
- UDP-glucose + 1,2-Dianteisoheptadecanoyl-sn-glycerol => UDP + Monoglucosyl-1,2 dianteisoheptadecanoylglycerol in the cytosol. anteisoheptadecanoyl-UDP-glucosyltransferase (monoglucosyl), no gene assigned.
- UDP-glucose + Monoglucosyl-1,2 dianteisoheptadecanoylglycerol => UDP + Diglucosyl-1,2 dianteisoheptadecanoylglycerol in the cytosol. anteisoheptadecanoyl-UDP-glucosyltransferase (diglucosyl), no gene assigned.
- 24 CDPglycerol + Diglucosyl-1,2 dianteisoheptadecanoylglycerol <=> 24 CMP + 24 H+ + Anteisoheptadecanoyllipoteichoic acid (n=24), linked, unsubstituted in the cytosol. anteisoheptadecanoyl-lipoteichoic acid synthesis (n=24), linked, unsubstituted (EC 2.7.8.12), encoded by 1334627_._3_._peg_._1269.
- 24 UDP-glucose + Anteisoheptadecanoyllipoteichoic acid (n=24), linked, unsubstituted <=> 24 UDP + Anteisoheptadecanoyllipoteichoic acid (n=24), linked, glucose substituted in the cytosol. anteisoheptadecanoyl-lipoteichoic acid synthesis (n=24), linked, glucose substituted (EC 2.4.1.52), encoded by 1334627_._3_._peg_._1276.
- 24 ATP + 24 D-Alanine + Anteisoheptadecanoyllipoteichoic acid (n=24), linked, unsubstituted => 24 PPi + 24 AMP + 48 H+ + Anteisoheptadecanoyllipoteichoic acid (n=24), linked, D-alanine substituted in the cytosol. anteisoheptadecanoyl-lipoteichoic acid synthesis (n=24), unlinked, D-alanine substituted, encoded by 1334627_._3_._peg_._1527 or 1334627_._3_._peg_._1528.
- 24 UDP-N-acetylglucosamine + Anteisoheptadecanoyllipoteichoic acid (n=24), linked, unsubstituted => 24 UDP + Anteisoheptadecanoyllipoteichoic acid (n=24), linked, N-acetyl-D-glucosamine in the cytosol. anteisoheptadecanoyl-lipoteichoic acid synthesis (n=24), linked, N-acetylglucosamine substituted (EC 2.7.8.-), no gene assigned.
- Glycerol-3-phosphate + fa11coa => CoA + 1-isoheptadecanoyl-sn-glycerol 3-phosphate in the cytosol. isoheptadecanoyl-glycerol-3-phosphate O-acyltransferase (EC 2.3.1.15), no gene assigned.
- fa11coa + 1-isoheptadecanoyl-sn-glycerol 3-phosphate => CoA + H+ + 1,2-diisoheptadecanoyl-sn-glycerol 3-phosphate in the cytosol. isoheptadecanoyl-1-acylglycerol-3-phosphate O-acyltransferase (EC 2.3.1.51), no gene assigned.
- CTP + 1,2-diisoheptadecanoyl-sn-glycerol 3-phosphate <=> PPi + H+ + CDP-1,2-diisoheptadecanoylglycerol in the cytosol. isoheptadecanoyl-phosphatidate cytidylyltransferase (EC 2.7.7.41), encoded by 1334627_._3_._peg_._537.
- L-Serine + CDP-1,2-diisoheptadecanoylglycerol => CMP + 2 H+ + Diisoheptadecanoylphosphatidylserine in the cytosol. isoheptadecanoyl-CDPdiacylglycerol-serine O-phosphatidyltransferase (EC 2.7.8.8), no gene assigned.
- 2 H+ + Diisoheptadecanoylphosphatidylserine => CO2 + Diisoheptadecanoylphosphatidylethanolamine in the cytosol. isoheptadecanoyl-phosphatidylserine decarboxylase (EC 4.1.1.65), no gene assigned.
- H2O + 1,2-diisoheptadecanoyl-sn-glycerol 3-phosphate => Phosphate + H+ + 1,2-Diisoheptadecanoyl-sn-glycerol in the cytosol. isoheptadecanoyl-phosphatidic acid phosphatase (EC 3.1.3.4), no gene assigned.
- UDP-glucose + 1,2-Diisoheptadecanoyl-sn-glycerol => UDP + Monoglucosyl-1,2 diisoheptadecanoylglycerol in the cytosol. isoheptadecanoyl-UDP-glucosyltransferase (monoglucosyl), no gene assigned.
- UDP-glucose + Monoglucosyl-1,2 diisoheptadecanoylglycerol => UDP + Diglucosyl-1,2 diisoheptadecanoylglycerol in the cytosol. isoheptadecanoyl-UDP-glucosyltransferase (diglucosyl), no gene assigned.
- 24 CDPglycerol + Diglucosyl-1,2 diisoheptadecanoylglycerol <=> 24 CMP + 24 H+ + Isoheptadecanoyllipoteichoic acid (n=24), linked, unsubstituted in the cytosol. isoheptadecanoyl-lipoteichoic acid synthesis (n=24), linked, unsubstituted (EC 2.7.8.12), encoded by 1334627_._3_._peg_._1269.
- 24 UDP-glucose + Isoheptadecanoyllipoteichoic acid (n=24), linked, unsubstituted <=> 24 UDP + Isoheptadecanoyllipoteichoic acid (n=24), linked, glucose substituted in the cytosol. isoheptadecanoyl-lipoteichoic acid synthesis (n=24), linked, glucose substituted (EC 2.4.1.52), encoded by 1334627_._3_._peg_._1276.
- 24 ATP + 24 D-Alanine + Isoheptadecanoyllipoteichoic acid (n=24), linked, unsubstituted => 24 PPi + 24 AMP + 48 H+ + Isoheptadecanoyllipoteichoic acid (n=24), linked, D-alanine substituted in the cytosol. isoheptadecanoyl-lipoteichoic acid synthesis (n=24), unlinked, D-alanine substituted, encoded by 1334627_._3_._peg_._1527 or 1334627_._3_._peg_._1528.
- 24 UDP-N-acetylglucosamine + Isoheptadecanoyllipoteichoic acid (n=24), linked, unsubstituted => 24 UDP + Isoheptadecanoyllipoteichoic acid (n=24), linked, N-acetyl-D-glucosamine in the cytosol. isoheptadecanoyl-lipoteichoic acid synthesis (n=24), linked, N-acetylglucosamine substituted (EC 2.7.8.-), no gene assigned.
- NADH + H+ + Menaquinone 8 => NAD + Menaquinol 8 in the cytosol. NADH dehydrogenase (menaquinone-8 & 0 protons) (EC 1.6.5.3), encoded by 1334627_._3_._peg_._1857.
- NADH + H+ + 2-Demethylmenaquinone 8 => NAD + 2-Demethylmenaquinol 8 in the cytosol. quinone reductase (EC 1.6.5.2, 1.6.5.3), encoded by 1334627_._3_._peg_._1857.
- CMP-N-acetylneuraminate + GD1a <=> CMP + H+ + GT1b in the cytosol. rxn03185 (EC 2.4.99.8), encoded by 1334627_._3_._peg_._590.
- NAD + (R)-Mandelate <=> NADH + H+ + Benzoylformate in the cytosol. rxn02687 (EC 1.1.1.379, 1.2.1.-), encoded by 1334627_._3_._peg_._1861.
- H+ + 2-Aryl-2-methylmalonate <=> CO2 + 2-Arylpropionate in the cytosol. 2-Aryl-2-methylmalonate carboxy-lyase (EC 4.1.1.76), encoded by 1334627_._3_._peg_._6 or 1334627_._3_._peg_._7 or 1334627_._3_._peg_._8.
- ATP + Volemulose <=> ADP + Sedoheptulose 1-phosphate in the cytosol. ATP:sedoheptulose 1-phosphotransferase (EC 2.7.1.3), encoded by 1334627_._3_._peg_._1373.
- NADH + 2 H+ + Riboflavin <=> NAD + Reduced riboflavin in the cytosol. reduced-riboflavin:NAD+ oxidoreductase (EC 1.5.1.30, 1.5.1.41), encoded by 1334627_._3_._peg_._593.
- H+ + ALCTT => CO2 + ACTN in the cytosol. 2-Acetolactate carboxy-lyase (EC 4.1.1.5), encoded by 1334627_._3_._peg_._642.
- NAD + TTP <=> NADP + H+ + dTDP in the cytosol. NAD kinase (dTTP) (EC 2.7.1.23), encoded by 1334627_._3_._peg_._266.
- H2O + gly-pro-L => Glycine + L-Proline in the cytosol. methionyl aminopeptidase, encoded by 1334627_._3_._peg_._379 or 1334627_._3_._peg_._597.
- CTP + 1,2-diisotetradecanoyl-sn-glycerol 3-phosphate <=> PPi + H+ + CDP-1,2-diisotetradecanoylglycerol in the cytosol. isotetradecanoyl-phosphatidate cytidylyltransferase (EC 2.7.7.41), encoded by 1334627_._3_._peg_._537.
- L-Lactate + Ubiquinone-8 => Pyruvate + Ubiquinol-8 in the cytosol. lactate oxidation (EC 1.1.2.3), encoded by 1334627_._3_._peg_._1025 or 1334627_._3_._peg_._1174 or 1334627_._3_._peg_._1282 or 1334627_._3_._peg_._1329.
- TPP + ALCTT <=> Pyruvate + 2-Hydroxyethyl-ThPP in the cytosol. 2-Acetolactate pyruvate-lyase (carboxylating) (EC 2.2.1.6), encoded by 1334627_._3_._peg_._643.
- Citramalyl-CoA <=> H2O + Itaconyl-CoA in the cytosol. Citramalyl-CoA hydro-lyase (EC 4.2.1.56), encoded by 1334627_._3_._peg_._630.
- H2O + H+ + Biuret <=> CO2 + NH3 + Urea in the cytosol. Biuret amidohydrolase (EC 3.5.1.84), encoded by 1334627_._3_._peg_._867.